One subsystem of Model Exported from COBRA Toolbox (hongzhonglu/yeast_GEM_multi_omics_analysis), a genome-scale metabolic model of Saccharomyces cerevisiae S288C: 4 reactions and 2 genes.

reaction | equation | compartment | EC | gene rule | PMID
3-hexaprenyl-4,5-dihydroxybenzoate hydroxylase | 3-hexaprenyl-4-hydroxybenzoic acid + 0.5 oxygen → 3-hexaprenyl-4,5-dihydroxybenzoic acid | cytoplasm | - | YAH1 [YPL252C] or ARH1 [YDR376W] | -
4-hydroxybenzoate formation | 4-hydroxybenzoyl-CoA + H2O → 4-hydroxybenzoate + CoA + H+ | cytoplasm | - | - | -
geranylgeranyltranstransferase | geranylgeranyl diphosphate + isopentenyl diphosphate → diphosphate + pentaprenyl diphosphate | cytoplasm | - | - | -
chorismate pyruvate lyase | chorismate → 4-hydroxybenzoate + pyruvate | cytoplasm | - | - | -

Subsystem: Ubiquinone and other terpenoid-quinone biosynthesis